A KEGG organism pathway
Organism: Rhodococcus sp. DK176
Projected from a reference pathway through KEGG orthologs, so not all of it need apply to this organism.
Only part of this genome's gene assignments is listed here.

Reactions
4-Fumarylacetoacetate => Fumarate + Acetoacetate. Acetoacetate + Fumarate <=> 4-Fumarylacetoacetate + H2O (R01364, EC 3.7.1.2). Catalysed by fumarylacetoacetase: fahA (PSR88_11635).
Acrylic acid => Propenoyl-CoA. Acetyl-CoA + Acrylic acid <=> Acetate + Propenoyl-CoA (R05509, EC 2.8.3.12). Catalysed by glutaconate CoA-transferase, subunit A: PSR88_22075.
Acrylonitrile => Acrylamide. Acrylamide <=> Acrylonitrile + H2O (R05379, EC 4.2.1.84). Catalysed by nitrile hydratase subunit alpha: nthA (PSR88_01735); nitrile hydratase subunit beta: nthB (PSR88_01740).
Phenylacetonitrile => 2-Phenylacetamide. Phenylacetonitrile + H2O <=> 2-Phenylacetamide (R07854, EC 4.2.1.84). Catalysed by nitrile hydratase subunit alpha: nthA; nitrile hydratase subunit beta: nthB.

The pathway described above: Styrene degradation - Rhodococcus sp. DK176
KEGG pathway rhde00643
Class: Metabolism > Xenobiotics biodegradation and metabolism
